One subsystem of gapfilled (petemeng/metagenomics-best-practices), a genome-scale metabolic model of an organism or community that the file does not name: 12 reactions.
The model file names no subsystems; reactions are grouped by the subsystem or pathway that their identifiers have in BiGG, VMH, KEGG or MetaCyc, so a group may be only a fragment of its pathway.

1. CO2 transport via diffusion (extracellular to periplasm)
   CO2 [extracellular space] ⇌ CO2 [periplasm]
   Genes: none (spontaneous)

2. Hydrogen peroxide transport via diffusion (external)
   Hydrogen peroxide [extracellular space] ⇌ Hydrogen peroxide [periplasm]
   Genes: none (spontaneous)

3. H2O transport via diffusion (extracellular to periplasm)
   H2O [extracellular space] ⇌ H2O [periplasm]
   Genes: none (spontaneous)

4. Ammonia transport via diffusion (extracellular to periplasm)
   Ammonium [extracellular space] ⇌ Ammonium [periplasm]
   Genes: none (spontaneous)

5. Oxygen transport via diffusion (extracellular to periplasm)
   O2 [extracellular space] ⇌ O2 [periplasm]
   Genes: none (spontaneous)

Boundary reactions, extracellular space, both ways: Adenine; N-Acetyl-D-glucosamine(anhydrous)N-Acetylmuramic acid; D-Alanine; Sn-Glycero-3-phosphocholine; D-Galacturonate; Hydrogen; Hypoxanthine.

Subsystem: Transport, Outer Membrane Porin